5-aminoimidazole ribonucleotide biosynthesis II in Roseburia inulinivorans DSM 16841
Subsystem of Generated by homology with MetaCyc database (JunGeng/Microbiota-D3), a genome-scale metabolic model of Roseburia inulinivorans DSM 16841. It holds 3 reactions and 4 genes.

- 5-phospho-beta-D-ribosylamine + ATP + glycine -> N1-(5-phospho-beta-D-ribosyl)glycinamide + ADP + H+ + phosphate in the system. phosphoribosylaminemdashglycine ligase;phosphoribosylglycinamidine synthetase;phosphoribosylglycinamide ligase (EC 6.3.4.13), encoded by purN or purD. Rhea 17453; KEGG R04144.
- 2-(formamido)-N1-(5-phospho-beta-D-ribosyl)acetamidine + ATP -> 5-amino-1-(5-phospho-beta-D-ribosyl)imidazole + ADP + H+ + phosphate in the system. phosphoribosylformylglycinamidine cyclo-ligase;phosphoribosylformylglycinamide cyclo-ligase;phosphoribosylaminoimidazole synthetase (EC 6.3.3.1), encoded by purM or purN. Rhea 23033; KEGG R04208.
- 5-phospho-beta-D-ribosylamine + L-glutamate + diphosphate <-> L-glutamine + 5-phospho-alpha-D-ribose 1-diphosphate + H2O in the system. amidophosphoribosyltransferase;phosphoribosylpyrophosphate amidotransferase (EC 2.4.2.14), encoded by purF. Rhea 14908; KEGG R01072.